Pantoea.dispersa_model (LanCong07/maize): Reactions with no subsystem
Organism: Pantoea dispersa
78 reactions.

- N 2 methyl 3 5 dinitrophenyl 4 methyl 3 5 dinitroaniline <-> in the extracellular space. N  2 methyl 3 5 dinitrophenyl  4 methyl 3 5 dinitroaniline exchange, no gene assigned.
- N N bis 3 5 dinitrotolyl amine <-> in the extracellular space. N N bis 3 5 dinitrotolyl  amine exchange, no gene assigned.
- L-alanine-D-glutamate-meso-2,6-diaminoheptanedioate-D-alanine <-> in the extracellular space. L-alanine-D-glutamate-meso-2,6-diaminoheptanedioate-D-alanine exchange, no gene assigned.
- L-alanine-D-glutamate-meso-2,6-diaminoheptanedioate <-> in the extracellular space. L-alanine-D-glutamate-meso-2,6-diaminoheptanedioate exchange, no gene assigned.
- Acetate <-> in the extracellular space. Acetate exchange, no gene assigned.
- N-Acetyl-D-mannosamine <-> in the extracellular space. N-Acetyl-D-mannosamine exchange, no gene assigned.
- 2-Oxoglutarate <-> in the extracellular space. 2-Oxoglutarate exchange, no gene assigned.
- D-Alanyl-D-alanine <-> in the extracellular space. D-Alanyl-D-alanine exchange, no gene assigned.
- AMP <-> in the extracellular space. AMP exchange, no gene assigned.
- N-Acetyl-D-glucosamine(anhydrous)N-Acetylmuramic acid <-> in the extracellular space. N-Acetyl-D-glucosamine(anhydrous)N-Acetylmuramic acid exchange, no gene assigned.
- L-Arginine <-> in the extracellular space. L-Arginine exchange, no gene assigned.
- L Arginine phosphate <-> in the extracellular space. L Arginine phosphate exchange, no gene assigned.
- L-Asparagine <-> in the extracellular space. L-Asparagine exchange, no gene assigned.
- L-Aspartate <-> in the extracellular space. L-Aspartate exchange, no gene assigned.
- Benzoate <-> in the extracellular space. Benzoate exchange, no gene assigned.
- Calcium <-> in the extracellular space. Calcium exchange (EC 3.6.3.8), no gene assigned.
- Choline <-> in the extracellular space. Choline exchange, no gene assigned.
- Chloride <-> in the extracellular space. Chloride exchange, no gene assigned.
- CMP <-> in the extracellular space. CMP exchange, no gene assigned.
- CO2 <-> in the extracellular space. CO2 exchange, no gene assigned.
- CoA <-> in the extracellular space. EX coa LPAREN e RPAREN, no gene assigned.
- Co2+ <-> in the extracellular space. Co2+ exchange, no gene assigned.
- Copper <-> in the extracellular space. Cu2+ exchange, no gene assigned.
- L-Cysteine <-> in the extracellular space. L-Cysteine exchange, no gene assigned.
- DTMP <-> in the extracellular space. DTMP exchange, no gene assigned.
- D-Fructose 6-phosphate <-> in the extracellular space. D-fructose 6-phosphate exchange, no gene assigned.
- Formaldehyde <-> in the extracellular space. Formaldehyde exchange, no gene assigned.
- Fe2+ <-> in the extracellular space. Fe2+ exchange, no gene assigned.
- Iron (Fe3+) <-> in the extracellular space. Fe3+ exchange, no gene assigned.
- Ferrypyoverdine P putida KT2440 specific <-> in the extracellular space. Ferrypyoverdine  P putida KT2440 specific  exchange, no gene assigned.
- Folate <-> in the extracellular space. EX fol LPAREN e RPAREN, no gene assigned.
- D-Gluconate <-> in the extracellular space. D-Gluconate exchange, no gene assigned.
- Glycine betaine <-> in the extracellular space. Glycine betaine exchange, no gene assigned.
- Glycine-glycine-glutamine tripeptide <-> in the extracellular space. EX_glyglygln_e, no gene assigned.
- GMP <-> in the extracellular space. GMP exchange, no gene assigned.
- H2O <-> in the extracellular space. H2O exchange, no gene assigned.
- H+ <-> in the extracellular space. H+ exchange, no gene assigned.
- Bicarbonate <-> in the extracellular space. EX hco3 LPAREN e RPAREN, no gene assigned.
- L-Homocysteine <-> in the extracellular space. L-homocysteine exchange, no gene assigned.
- L-Histidine <-> in the extracellular space. L-Histidine exchange, no gene assigned.
- Isocitrate <-> in the extracellular space. Isocitrate exchange, no gene assigned.
- L-Isoleucine <-> in the extracellular space. L-Isoleucine exchange, no gene assigned.
- Indole <-> in the extracellular space. Indole exchange, no gene assigned.
- Potassium <-> in the extracellular space. K+ exchange, no gene assigned.
- L-Leucine <-> in the extracellular space. L-Leucine exchange, no gene assigned.
- L-Lysine <-> in the extracellular space. L-Lysine exchange, no gene assigned.
- M-Xylene <-> in the extracellular space. EX m xyl LPAREN e RPAREN, no gene assigned.
- L-Methionine <-> in the extracellular space. L-Methionine exchange, no gene assigned.
- Magnesium <-> in the extracellular space. Mg exchange, no gene assigned.
- Manganese <-> in the extracellular space. Mn2+ exchange, no gene assigned.
- NMN <-> in the extracellular space. NMN exchange, no gene assigned.
- O2 <-> in the extracellular space. O2 exchange, no gene assigned.
- Octadecanoate (n-C18:0) <-> in the extracellular space. Octadecanoate (n-C18:0) exchange, no gene assigned.
- Ornithine <-> in the extracellular space. Ornithine exchange, no gene assigned.
- P-methyltoluene <-> in the extracellular space. EX p xyl LPAREN e RPAREN, no gene assigned.
- Phosphoenolpyruvate <-> in the extracellular space. Phosphoenolpyruvate exchange, no gene assigned.
- L-Phenylalanine <-> in the extracellular space. L-Phenylalanine exchange, no gene assigned.
- Phosphate <-> in the extracellular space. Phosphate exchange, no gene assigned.
- (R)-Pantothenate <-> in the extracellular space. (R)-Pantothenate exchange, no gene assigned.
- L-Proline <-> in the extracellular space. L-Proline exchange, no gene assigned.
- Pyoverdine P putida specific <-> in the extracellular space. Pyoverdine  P putida specific  exchange, no gene assigned.
- Riboflavin C17H20N4O6 <-> in the extracellular space. Riboflavin exchange, no gene assigned.
- Serine-glutamine-glycine tripeptide <-> in the extracellular space. EX_serglugly_e, no gene assigned.
- Sulfate <-> in the extracellular space. Sulfate exchange, no gene assigned.
- Staphyloferrin A <-> in the extracellular space. EX_stfrnA_e, no gene assigned.
- Succinate <-> in the extracellular space. Succinate exchange, no gene assigned.
- Thiamin <-> in the extracellular space. Thiamin exchange, no gene assigned.
- L-Threonine <-> in the extracellular space. L-Threonine exchange, no gene assigned.
- 2 4 6 Trinitrotoluene <-> in the extracellular space. 2 4 6 Trinitrotoluene exchange, no gene assigned.
- Toluene <-> in the extracellular space. EX tol LPAREN e RPAREN, no gene assigned.
- Trehalose <-> in the extracellular space. Trehalose exchange, no gene assigned.
- L-Tryptophan <-> in the extracellular space. L-Tryptophan exchange, no gene assigned.
- L-Tyrosine <-> in the extracellular space. L-Tyrosine exchange, no gene assigned.
- UDP-N-acetyl-3-O-(1-carboxyvinyl)-D-glucosamine <-> in the extracellular space. EX_uaccg_e, no gene assigned.
- Undecaprenyl phosphate <-> in the extracellular space. Undecaprenyl phosphate exchange, no gene assigned.
- L-Valine <-> in the extracellular space. L-Valine exchange, no gene assigned.
- Zinc <-> in the extracellular space. Zinc exchange, no gene assigned.
- 0.000223 10-Formyltetrahydrofolate + 0.513689 L-Alanine + 0.000223 S-Adenosyl-L-methionine + 0.295792 L-Arginine + 0.241055 L-Asparagine + 0.241055 L-Aspartate + 54.1248 ATP + 0.005205 Calcium + 0.005205 Chloride + 0.000576 CoA + 0.0001 Co2+ + 0.133508 CTP + 0.000709 Copper + 0.09158 L-Cysteine + 0.026166 DATP + 0.027017 DCTP + 0.027017 DGTP + 0.026166 DTTP + 0.000223 FAD + 0.006715 Fe2+ + 0.007808 Iron (Fe3+) + 0.26316 L-Glutamine + 0.26316 L-Glutamate + 0.612638 Glycine + 0.215096 GTP + 48.6015 H2O + 0.094738 L-Histidine + 0.290529 L-Isoleucine + 0.195193 Potassium + 0.450531 L-Leucine + 0.343161 L-Lysine + 0.153686 L-Methionine + 0.008675 Magnesium + 0.000223 5,10-Methylenetetrahydrofolate + 0.000691 Manganese + 0.0001 Menaquinol 8 + 0.001831 NAD+ + 0.000447 NADP+ + 0.185265 L-Phenylalanine + 0.221055 L-Proline + 0.000223 Pyridoxal 5'-phosphate + 0.000223 Riboflavin C17H20N4O6 + 0.215792 L-Serine + 0.004338 Sulfate + 0.000223 5,6,7,8-Tetrahydrofolate + 0.000223 Thiamine diphosphate + 0.253687 L-Threonine + 0.056843 L-Tryptophan + 0.137896 L-Tyrosine + 0.1 Undecaprenyl-diphospho-N-acetylmuramoyl-(N-acetylglucosamine)-L-ala-D-glu-meso-2,6-diaminopimeloyl-D-ala-D-ala + 0.144104 UTP + 0.423162 L-Valine + 0.000341 Zinc -> 53.95 ADP + 53.95 H+ + 53.9457 Phosphate + 0.773903 Diphosphate in the cytosol. Biomass reaction, no gene assigned.